One subsystem of Lactobacillus plantarum strain ATCC 8014 (Tjmoutinho/Lactobacillus), a genome-scale metabolic model of Lactiplantibacillus plantarum: 3 reactions and 3 genes.
The model file names no subsystems; reactions are grouped by the subsystem or pathway that their identifiers have in BiGG, VMH, KEGG or MetaCyc, so a group may be only a fragment of its pathway.

- CTP + Ciliatine ⇌ PPi + H+ + CMPciliatine in the cytosol. CTP:ethanolamine-phosphate cytidylyltransferase (EC 2.7.7.14), encoded by 1590_._602_._peg_._752.
- Pyruvate + Ciliatine ⇌ L-Alanine + Phosphonoacetaldehyde in the cytosol. (2-Aminoethyl)phosphonate:pyruvate aminotransferase (EC 2.6.1.37), encoded by 1590_._602_._peg_._94.
- H2O + Phosphonoacetaldehyde → Phosphate + H+ + Acetaldehyde in the cytosol. 2-Phosphonoacetaldehyde phosphonohydrolase (EC 3.11.1.1), encoded by 1590_._602_._peg_._93.

Subsystem: Phosphonate and phosphinate metabolism